UTI89 (PaulineGHG/aucomana): tetrahydrofolate biosynthesis
Organism: an organism or community that the file does not name
3 reactions and 4 genes.

- a 7,8-dihydrofolate + NADPH + H+ => a tetrahydrofolate + NADP+ in the cytosol. dihydrofolate reductase, encoded by (UTI89_C1794) or (UTI89_C0054).
- (7,8-dihydropterin-6-yl)methyl diphosphate + 4-aminobenzoate => 7,8-dihydropteroate + diphosphate in the cytosol. 7,8-dihydropteroate synthase, encoded by UTI89_C3609.
- L-glutamate + ATP + 7,8-dihydropteroate => H+ + 7,8-dihydrofolate monoglutamate + phosphate + ADP in the cytosol. bifunctional folylpolyglutamate synthase/dihydrofolate synthase, encoded by UTI89_C2600.

Genes: UTI89_C1794, UTI89_C0054, UTI89_C2600, UTI89_C3609